AGORA2 Escherichia sp TW09308: Glycine, serine, alanine, and threonine metabolism
Organism: Escherichia sp TW09308
17 reactions and 19 genes.

1. aspartate kinase, irreversible
   L-aspartate + ATP → 4-Phospho-L-aspartate + ADP  (cytosol)
   Genes: ESM_RS0111395 or ESM_RS0112095 or ESM_RS0104475

2. aspartate-semialdehyde dehydrogenase, EC 1.2.1.11
   L-Aspartate 4-semialdehyde + NADP+ + phosphate ⇌ 4-Phospho-L-aspartate + H+ + NADPH  (cytosol)
   Genes: ESM_RS0122635
   MetaNetX MNXR832

3. homoserine dehydrogenase (NADH), EC 1.1.1.3
   L-homoserine + NAD+ ⇌ L-Aspartate 4-semialdehyde + H+ + NADH  (cytosol)
   Genes: ESM_RS0104475 or ESM_RS0111395
   MetaNetX MNXR3044

4. homoserine dehydrogenase (NADPH), EC 1.1.1.3
   L-homoserine + NADP+ ⇌ L-Aspartate 4-semialdehyde + H+ + NADPH  (cytosol)
   Genes: ESM_RS0104475 or ESM_RS0111395
   MetaNetX MNXR3045

5. homoserine kinase, EC 2.7.1.39
   ATP + L-homoserine → ADP + H+ + O-phosphonato-L-homoserine(2-)  (cytosol)
   Genes: ESM_RS0111390
   Rhea 13988; KEGG R01771; MetaNetX MNXR100737

6. Threonine Synthase, EC 4.2.3.1
   H2O + O-phosphonato-L-homoserine(2-) → phosphate + L-threonine  (cytosol)
   Genes: ESM_RS0111385
   KEGG R01466; MetaNetX MNXR104846

7. Threonine aldolase
   L-threonine → Acetaldehyde + Glycine  (cytosol)
   Genes: ESM_RS0109050

8. glycine-cleavage complex, EC 1.4.4.2
   Glycine + H+ + Lipoylprotein → S-Aminomethyldihydrolipoylprotein + CO2  (cytosol)
   Genes: ESM_RS0113070
   MetaNetX MNXR55549

9. glycine cleavage complex, EC 2.1.2.10
   S-Aminomethyldihydrolipoylprotein + 5,6,7,8-Tetrahydrofolate → Dihydrolipolprotein + 5,10-Methylenetetrahydrofolate + Ammonium  (cytosol)
   Genes: ESM_RS0113080 and ESM_RS0113075
   MetaNetX MNXR82977

10. glycine-cleavage complex, EC 1.8.1.4
   Dihydrolipolprotein + NAD+ → H+ + Lipoylprotein + NADH  (cytosol)
   Genes: (ESM_RS0113070 and ESM_RS0113075) or (unknown gene and ESM_RS0113075 and unknown gene)
   MetaNetX MNXR2572

11. Glycine Hydroxymethyltransferase, Reversible, EC 2.1.2.1
   L-serine + 5,6,7,8-Tetrahydrofolate ⇌ Glycine + H2O + 5,10-Methylenetetrahydrofolate  (cytosol)
   Genes: ESM_RS0114265
   Rhea 15484; KEGG R00945; MetaNetX MNXR100142

12. glycine C-acetyltransferase, EC 2.3.1.29
   Acetyl-CoA + Glycine ⇌ L-2-amino-3-oxobutanoic acid + CoA  (cytosol)
   Genes: ESM_RS0103850
   MetaNetX MNXR69171

13. L-threonine dehydrogenase, EC 1.1.1.103
   NAD+ + L-threonine → L-2-amino-3-oxobutanoic acid + H+ + NADH  (cytosol)
   Genes: ESM_RS0103855
   MetaNetX MNXR69968

14. L-Threonine Deaminase, EC 4.3.1.19
   L-threonine → 2-Oxobutanoate + Ammonium  (cytosol)
   Genes: ESM_RS0115630 or ESM_RS0107865
   KEGG R00996; MetaNetX MNXR104714

15. 3-Phospho-D-glycerateNAD+ 2-oxidoreductase, EC 1.1.1.95
   3-Phospho-D-glycerate + NAD+ ⇌ 3-phosphonatooxypyruvate(3-) + H+ + NADH  (cytosol)
   Genes: ESM_RS0113150 or ESM_RS0122500
   MetaNetX MNXR4184

16. Phosphoserine Transaminase, EC 2.6.1.52
   3-phosphonatooxypyruvate(3-) + L-glutamate → 2-Oxoglutarate + O-Phospho-L-serine  (cytosol)
   Genes: ESM_RS0108790
   Rhea 14332; KEGG R04173; MetaNetX MNXR103225

17. Phosphoserine Phosphatase (L-Serine), EC 3.1.3.3
   H2O + O-Phospho-L-serine → phosphate + L-serine  (cytosol)
   Genes: ESM_RS0111470
   Rhea 21211; KEGG R00582; MetaNetX MNXR103260

Genes: ESM_RS0122635, ESM_RS0111395, ESM_RS0112095, ESM_RS0104475, ESM_RS0113070, ESM_RS0113080, ESM_RS0113075, ESM_RS0114265, ESM_RS0103850, ESM_RS0111390, ESM_RS0113150, ESM_RS0122500, ESM_RS0108790, ESM_RS0111470, ESM_RS0109050, ESM_RS0103855, ESM_RS0115630, ESM_RS0107865, ESM_RS0111385